One subsystem of Lactobacillus brevis strain G430 (Tjmoutinho/Lactobacillus), a genome-scale metabolic model of Levilactobacillus brevis: 11 reactions and 19 genes.
The model file names no subsystems; reactions are grouped by the subsystem or pathway that their identifiers have in BiGG, VMH, KEGG or MetaCyc, so a group may be only a fragment of its pathway.

1. ATP:D-ribulose 5-phosphotransferase, EC 2.7.1.16, 2.7.1.47
   ATP + D-Ribulose <-> ADP + H+ + D-Ribulose5-phosphate  (cytosol)
   Genes: 1580_._129_._peg_._2224 or 1580_._129_._peg_._778

2. D-xylose aldose-ketose-isomerase, EC 5.3.1.5
   Xylose <-> D-Lyxulose  (cytosol)
   Genes: 1580_._129_._peg_._978 or 1580_._129_._peg_._1825

3. ATP:D-xylulose 5-phosphotransferase, EC 2.7.1.17
   ATP + D-Lyxulose <-> ADP + H+ + D-Xylulose5-phosphate  (cytosol)
   Genes: 1580_._129_._peg_._2375 or 1580_._129_._peg_._979

4. L-ribulose-5-phosphate 4-epimerase, EC 5.1.3.4
   L-ribulose-5-phosphate <-> D-Xylulose5-phosphate  (cytosol)
   Genes: 1580_._129_._peg_._2223 or 1580_._129_._peg_._2377

5. UTP:alpha-D-glucose-1-phosphate uridylyltransferase, EC 2.7.7.9
   UTP + Glucose-1-phosphate <-> PPi + UDP-glucose  (cytosol)
   Genes: 1580_._129_._peg_._305

6. 2-Dehydro-3-deoxy-D-gluconate:NAD+ 5-oxidoreductase, EC 1.1.1.125, 1.1.1.127
   NAD + 2-keto-3-deoxygluconate <-> NADH + H+ + 2,5-Diketo-3-deoxy-D-gluconate  (cytosol)
   Genes: (1580_._129_._peg_._481 or 1580_._129_._peg_._486) or (1580_._129_._peg_._481 or 1580_._129_._peg_._486)

7. L-Arabitol:NADP+ 1-oxidoreductase, EC 1.1.1.21
   NADP + L-Lyxitol <-> NADPH + H+ + L-Arabinose  (cytosol)
   Genes: 1580_._129_._peg_._1053 or 1580_._129_._peg_._1709 or 1580_._129_._peg_._638

8. L-Arabinose aldose-ketose-isomerase, EC 5.3.1.4
   L-Arabinose <-> L-Ribulose  (cytosol)
   Genes: 1580_._129_._peg_._2222 or 1580_._129_._peg_._2148

9. ATP:L-ribulose 5-phosphotransferase, EC 2.7.1.16
   ATP + L-Ribulose <-> ADP + H+ + L-ribulose-5-phosphate  (cytosol)
   Genes: 1580_._129_._peg_._2224

10. L-ribulose-5-phosphate 3-epimerase, EC 5.-.-.-, 5.1.3.1, 5.1.3.22
   L-ribulose-5-phosphate <-> L-Xylulose 5-phosphate  (cytosol)
   Genes: 1580_._129_._peg_._2540 or 1580_._129_._peg_._543

11. L-xylulose 1-phosphate glycolaldehyde-lyase (glycerone-phosphate-forming), EC 4.1.2.19
   L-Xylulose 1-phosphate <-> Glycerone-phosphate + Glycolaldehyde  (cytosol)
   Genes: 1580_._129_._peg_._571

Genes: 1580_._129_._peg_._2375, 1580_._129_._peg_._979, 1580_._129_._peg_._2223, 1580_._129_._peg_._2377, 1580_._129_._peg_._2224, 1580_._129_._peg_._778, 1580_._129_._peg_._2222, 1580_._129_._peg_._2148, 1580_._129_._peg_._978, 1580_._129_._peg_._1825, 1580_._129_._peg_._305, 1580_._129_._peg_._481, 1580_._129_._peg_._486, 1580_._129_._peg_._2540, 1580_._129_._peg_._543, 1580_._129_._peg_._1053, 1580_._129_._peg_._1709, 1580_._129_._peg_._638, 1580_._129_._peg_._571

Subsystem: Pentose and glucuronate interconversions